Cardiolipin Biosynthesis CL(18:1(9Z)/20:5(5Z,8Z,11Z,14Z,17Z)/20:3(11Z,14Z,17Z)/18:4(6Z,9Z,12Z,15Z)) (PW298897)

Organism: Mus musculus
Category: Metabolic
Propagated by homology from PW217526

Summary
Cardiolipin (CL) is an important component of the inner mitochondrial membrane where it constitutes about 20% of the total lipid composition. It is essential for the optimal function of numerous enzymes that are involved in mitochondrial energy metabolism (Wikipedia). Cardiolipin biosynthesis occurs mainly in the mitochondria, but there also exists an alternative synthesis route for CDP-diacylglycerol that takes place in the endoplasmic reticulum. This second route may supplement this pathway. All membrane-localized enzymes are coloured dark green in the image. First, dihydroxyacetone phosphate (or glycerone phosphate) from glycolysis is used by the cytosolic enzyme glycerol-3-phosphate dehydrogenase [NAD(+)] to synthesize sn-glycerol 3-phosphate. Second, the mitochondrial outer membrane enzyme glycerol-3-phosphate acyltransferase esterifies an acyl-group to the sn-1 position of sn-glycerol 3-phosphate to form 1-acyl-sn-glycerol 3-phosphate (lysophosphatidic acid or LPA). Third, the enzyme 1-acyl-sn-glycerol-3-phosphate acyltransferase converts LPA into phosphatidic acid (PA or 1,2-diacyl-sn-glycerol 3-phosphate) by esterifying an acyl-group to the sn-2 position of the glycerol backbone. PA is then transferred to the inner mitochondrial membrane to continue cardiolipin synthesis. Fourth, magnesium-dependent phosphatidate cytidylyltransferase catalyzes the conversion of PA into CDP-diacylglycerol. Fifth, CDP-diacylglycerol--glycerol-3-phosphate 3-phosphatidyltransferase synthesizes phosphatidylglycerophosphate (PGP). Sixth, phosphatidylglycerophosphatase and protein-tyrosine phosphatase dephosphorylates PGP to form phosphatidylglycerol (PG). Last, cardiolipin synthase catalyzes the synthesis of cardiolipin by transferring a phosphatidyl group from a second CDP-diacylglycerol to PG. It requires a divalent metal cation cofactor.

Proteins
Glycerol-3-phosphate dehydrogenase [NAD(+)], cytoplasmic (Gpd1, P13707); Glycerol-3-phosphate dehydrogenase [NAD(+)], cytoplasmic (Gpd1, Q5DTS5); 1-Acyl-sn-glycerol-3-phosphate acyltransferase epsilon (Agpat5, Q9D1E8); 1-acyl-sn-glycerol-3-phosphate acyltransferase epsilon (Agpat5, Q8CGN6); Phosphatidate cytidylyltransferase 2 (Cds2, Q99L43); Phosphatidate cytidylyltransferase 2 (Cds2, Q6NSU1); CDP-diacylglycerol--glycerol-3-phosphate 3-phosphatidyltransferase, mitochondrial (Pgs1, Q8BHF7); CDP-diacylglycerol--glycerol-3-phosphate 3-phosphatidyltransferase, mitochondrial (Pgs1, Q8R4R7); Phosphatidylglycerophosphatase and protein-tyrosine phosphatase 1 (Ptpmt1, Q66GT5); Phosphatidylglycerophosphatase and protein-tyrosine phosphatase 1 (Ptpmt1, Q9D622); Glycerol-3-phosphate acyltransferase; Cardiolipin synthase

Genes in the diagram
Gpam, Crls1

Metabolites
CDP-DG(18:1(9Z)/20:5(5Z,8Z,11Z,14Z,17Z)); Coenzyme A; Cytidine monophosphate; Cytidine triphosphate; Dihydroxyacetone phosphate; Eicosapentaenoyl-CoA; Glycerol 3-phosphate; Hydrogen Ion; LysoPA(18:1(9Z)/0:0); NAD; NADH; Oleoyl-CoA; PA(18:1(9Z)/20:5(5Z,8Z,11Z,14Z,17Z)); PG(16:0/16:0); PGP(18:1(9Z)/20:5(5Z,8Z,11Z,14Z,17Z)); Phosphate; Pyrophosphate; Water

Reactions among these elements
1. Dihydroxyacetone phosphate + NADH => Glycerol 3-phosphate + NAD; catalyst: Glycerol-3-phosphate dehydrogenase [NAD(+)], cytoplasmic (Gpd1)
2. CDP-DG(18:1(9Z)/20:5(5Z,8Z,11Z,14Z,17Z)) + Glycerol 3-phosphate => PGP(18:1(9Z)/20:5(5Z,8Z,11Z,14Z,17Z)) + Cytidine monophosphate; catalyst: CDP-diacylglycerol--glycerol-3-phosphate 3-phosphatidyltransferase, mitochondrial
3. Oleoyl-CoA + Glycerol 3-phosphate => Coenzyme A + LysoPA(18:1(9Z)/0:0); catalyst: Glycerol-3-phosphate acyltransferase (Gpam), glycerol-3-phosphate acyltransferase
4. LysoPA(18:1(9Z)/0:0) + Eicosapentaenoyl-CoA => Coenzyme A + PA(18:1(9Z)/20:5(5Z,8Z,11Z,14Z,17Z)); catalyst: 1-Acyl-sn-glycerol-3-phosphate acyltransferase epsilon